Vitamin B12 metabolism in Acinetobacter baumannii OIFC109
Subsystem of AGORA2 Acinetobacter baumannii OIFC109, a genome-scale metabolic model of Acinetobacter baumannii OIFC109, version 2.01. It holds 13 reactions and 7 genes.

1. Cobinamide adenyltransferase (CBIAT), EC 2.5.1.17
   ATP + Cobinamide + proton ⇌ Adenosyl cobinamide + triphosphate(5-)  (cytosol)
   MetaNetX MNXR81868

2. Adenosyl cobinamide kinase (ADOCBIK), EC 2.7.1.156
   Adenosyl cobinamide + ATP → Adenosyl cobinamide phosphate + ADP + proton  (cytosol)
   Genes: ACIN5109_RS18260
   MetaNetX MNXR81559

3. Adenosyl cobinamide phosphate guanyltransferase (ACBIPGT), EC 2.7.1.156
   Adenosyl cobinamide phosphate + GTP + proton → Adenosine-GDP-cobinamide + Diphosphate  (cytosol)
   Genes: 903892.3.2797_35.peg
   MetaNetX MNXR356

4. Adenosylcobalamin 5-phosphate synthase (ADOCBLS), EC 3.1.3.73
   Adenosine-GDP-cobinamide + N1-(alpha-D-ribosyl)-5,6-dimethylbenzimidazole → Adenosylcobalamin + GMP + proton  (cytosol)
   Genes: 903892.3.2793_38.peg
   MetaNetX MNXR81563

5. Adenosyl cobinamide kinase (GTP) (ADOCBIK2), EC 2.7.1.156
   Adenosyl cobinamide + GTP → Adenosyl cobinamide phosphate + GDP + proton  (cytosol)
   Genes: ACIN5109_RS18260
   MetaNetX MNXR85460

6. Oxygen Independent coproporphyrinogen-III oxidase (CPPPGO2), EC 1.3.99.22
   2 S-Adenosyl-L-methionine + Coproporphyrinogen III → 2 Carbon dioxide + 2 5-Deoxyadenosine + 2 L-methionine + Protoporphyrinogen IX  (cytosol)
   MetaNetX MNXR1273

7. protoporphyrinogen oxidase (anaerobic) (PPPGO3), EC 1.3.3.4
   3 Fumarate + Protoporphyrinogen IX → Protoporphyrin + 3 Succinate  (cytosol)
   MetaNetX MNXR69778

8. cob(I)yrinic acid a,c-diamide adenosyltransferase (CYRDAAT), EC 2.5.1.17
   ATP + Cob(I)yrinate a,c diamide + proton → Adenosyl cobyrinate diamide + triphosphate(5-)  (cytosol)
   Genes: 903892.3.1214_30.peg
   MetaNetX MNXR82082

9. alpha-ribazole 5-phosphate phosphatase (RZ5PP), EC 3.1.3.-
   N1-(5-Phospho-alpha-D-ribosyl)-5,6-dimethylbenzimidazole + Water → hydrogenphosphate + N1-(alpha-D-ribosyl)-5,6-dimethylbenzimidazole  (cytosol)
   Genes: ACIN5109_RS18250
   MetaNetX MNXR4671

10. S adenosyl L methionine uroporphyrinogen III C methyltransferase (UPP3MT3)
   S-Adenosyl-L-methionine + Uroporphyrinogen III ⇌ S-Adenosyl-L-homocysteine + proton + Precorrin 1  (cytosol)
   Genes: ACIN5109_RS09680
   MetaNetX MNXR5475

11. S adenosyl L methionine precorrin 1 C methyltransferase (P1CM)
   S-Adenosyl-L-methionine + Precorrin 1 ⇌ S-Adenosyl-L-homocysteine + dihydrosirohydrochlorin  (cytosol)
   Genes: ACIN5109_RS09680
   MetaNetX MNXR6043

12. sirohydrochlorin dehydrogenase (NAD) (SHCHD2), EC 1.3.1.76, 2.1.1.107
   dihydrosirohydrochlorin + Nicotinamide adenine dinucleotide → proton + Nicotinamide adenine dinucleotide - reduced + sirohydrochlorin  (cytosol)
   Genes: 903892.3.987_1_2.peg or 903892.3.987_1_2.peg
   MetaNetX MNXR69898

13. sirohydrochlorin ferrochelatase (SHCHF), EC 2.1.1.107, 1.3.1.76, 4.99.1.4
   Fe2+ + sirohydrochlorin → 3 proton + Siroheme  (cytosol)
   Genes: ACIN5109_RS09680
   MetaNetX MNXR69900